FOLATE-SYN-GS1 in an organism or community that the file does not name
Subsystem of akk_GCF_026072915.1 (Zhangjyfree/fast-mic-manuscript), a genome-scale metabolic model of an organism or community that the file does not name. It holds 21 reactions and 5 genes.

- H2O + GTP → 2 H+ + Formate + 7,8-Dihydroneopterin 3'-triphosphate in the cytosol. GTP 7,8-8,9-dihydrolase (EC 3.5.4.16), encoded by NZ_AP025943_1_1859.
- H2O + Formamidopyrimidine nucleoside triphosphate ⇌ H+ + Formate + 2,5-Diaminopyrimidine nucleoside triphosphate in the cytosol. formamidopyrimidine nucleoside triphosphate amidohydrolase (EC 3.5.4.16), encoded by NZ_AP025943_1_1859.
- 2,5-Diaminopyrimidine nucleoside triphosphate ⇌ 2,5-Diamino-6-(5'-triphosphoryl-3',4'-trihydroxy-2'-oxopentyl)- amino-4-oxopyrimidine in the cytosol. 2,5-Diaminopyrimidine nucleoside triphosphate mutase (EC 3.5.4.16), encoded by NZ_AP025943_1_1859.
- 2,5-Diamino-6-(5'-triphosphoryl-3',4'-trihydroxy-2'-oxopentyl)- amino-4-oxopyrimidine → H2O + 7,8-Dihydroneopterin 3'-triphosphate in the cytosol. 2-Amino-4-hydroxy-6-(erythro-1,2,3-trihydroxypropyl) dihydropteridine triphosphate hydrolase (EC 3.5.4.16), encoded by NZ_AP025943_1_1859.
- 3 H2O + 7,8-Dihydroneopterin 3'-triphosphate → 3 Phosphate + 2 H+ + Dihydroneopterin in the cytosol. 2-Amino-4-hydroxy-6-(erythro-1,2,3-trihydroxypropyl) dihydropteridine triphosphate phosphohydrolase (alkaline optimum) (EC 3.1.3.1), no gene assigned.
- Dihydroneopterin → Glycolaldehyde + 6-hydroxymethyl dihydropterin in the cytosol. 2-amino-4-hydroxy-6-(D-erythro-1,2,3-trihydroxypropyl)-7,8-dihydropteridine glycolaldehyde-lyase (EC 4.1.2.25), no gene assigned.
- ABEE + 6-hydroxymethyl dihydropterin → H2O + Dihydropteroate in the cytosol. 2-amino-4-hydroxy-6-hydroxymethyl-7,8-dihydropteridine:4-aminobenzoate 2-amino-4-hydroxydihydropteridine-6-methenyltransferase (EC 2.5.1.15), encoded by NZ_AP025943_1_404.
- ATP + L-Glutamate + Dihydropteroate → Phosphate + H+ + ADP + Dihydrofolate in the cytosol. 7,8-dihydropteroate:L-glutamate ligase (ADP-forming) (EC 6.3.2.12), encoded by NZ_AP025943_1_1103.
- NAD + Tetrahydrofolate ⇌ H+ + NADH + Dihydrofolate in the cytosol. 5,6,7,8-Tetrahydrofolate:NAD+ oxidoreductase (EC 1.5.1.3), encoded by NZ_AP025943_1_1985.
- NADP + Tetrahydrofolate ⇌ H+ + NADPH + Dihydrofolate in the cytosol. 5,6,7,8-Tetrahydrofolate:NADP+ oxidoreductase (EC 1.5.1.3), encoded by NZ_AP025943_1_1985.
- NAD + Dihydrofolate ⇌ H+ + NADH + Folate in the cytosol. Dihydrofolate:NAD+ oxidoreductase (EC 1.5.1.3), encoded by NZ_AP025943_1_1985.
- H+ + NADPH + Folate → NADP + Dihydrofolate in the cytosol. Dihydrofolate:NADP+ oxidoreductase (EC 1.5.1.3), encoded by NZ_AP025943_1_1985.
- 2 H+ + 2 NADPH + Folate → 2 NADP + Tetrahydrofolate in the cytosol. 5,6,7,8-tetrahydrofolate:NADP+ oxidoreductase (EC 1.5.1.3), encoded by NZ_AP025943_1_1985.
- 2 H+ + 2 NADH + Folate → 2 NAD + Tetrahydrofolate in the cytosol. 5,6,7,8-Tetrahydrofolate:NAD+ oxidoreductase (EC 1.5.1.3), encoded by NZ_AP025943_1_1985.
- H2O + GTP → H+ + Formamidopyrimidine nucleoside triphosphate in the cytosol. GTP 8,9-hydrolase (EC 3.5.4.16), encoded by NZ_AP025943_1_1859.
- H2O + Glycerone-phosphate → Phosphate + Glycerone in the cytosol. Glycerone phosphate phosphohydrolase (alkaline optimum) (EC 3.1.3.1), no gene assigned.
- ATP + L-Glutamate + 10-Formyltetrahydrofolate → Phosphate + H+ + ADP + 10-Formyl-THF-L-glutamate in the cytosol. 10-Formyltetrahydrofolate:L-glutamate ligase (ADP-forming) (EC 6.3.2.12), encoded by NZ_AP025943_1_1103.
- H2O + Thiamine phosphate → Phosphate + Thiamin in the cytosol. thiamin monophosphate phosphohydrolase (EC 3.1.3.100), encoded by NZ_AP025943_1_1399.
- H2O + 4-Nitrophenyl phosphate → Phosphate + PNP in the cytosol. 4-Nitrophenyl phosphate phosphohydrolase (EC 3.1.3.1), no gene assigned.
- ABEE + 2-Amino-4-hydroxy-6-hydroxymethyl-7-8-dihydropteridinediphosphate → PPi + H+ + Dihydropteroate in the cytosol. 2-amino-4-hydroxy-6-hydroxymethyl-7,8-dihydropteridine-diphosphate:4-aminobenzoate 2-amino-4-hydroxydihydropteridine-6-methenyltransferase (EC 2.5.1.15), encoded by NZ_AP025943_1_404.
- H2O + ethylphosphate → Phosphate + Ethanol in the cytosol. alkaline phosphatase (EC 3.1.3.1), no gene assigned.

Genes: NZ_AP025943_1_1859, NZ_AP025943_1_1985, NZ_AP025943_1_1103, NZ_AP025943_1_1399, NZ_AP025943_1_404